Exchange and demand reactions in Campylobacter jejuni subsp. jejuni
Subsystem of 32022.895 (emmamglass/Bacterial_Pathogens_GENRE_Database), a genome-scale metabolic model of Campylobacter jejuni subsp. jejuni. It holds 41 reactions.

Boundary reactions, extracellular, both ways: K+; Na+; TPP; Ca2+; Sulfite; Mn2+; Co3+; Phosphatidylethanolamine; L-Histidine; Cl-; Glycerophosphoglycerol; Dethiobiotin; Mg; H+; mql7; Phosphate; L-Alanine; L-Arginine; L-Asparagine; L-Aspartate; L-Cysteine; L-Glutamine; L-Glutamate; Glycine; L-Isoleucine; L-Leucine; L-Lysine; L-Methionine; L-Phenylalanine; L-Proline; L-Serine; L-Threonine; L-Tryptophan; L-Tyrosine; L-Valine; D-Glucose; Co2+; Fe2+; Histidine; O2.

Boundary reactions, cytosol, leaves the system: Biomass.